BUTANOATE METABOLISM in an organism or community that the file does not name
Subsystem of reduced_model_S27 (LewisLabUCSD/iCHO3K), a genome-scale metabolic model of an organism or community that the file does not name. It holds 5 reactions and 10 genes.

- flavin adenine dinucleotide oxidized + butanoyl-coa -> flavin adenine dinucleotide reduced + crotonoyl-coa in the mitochondrion. Butanoyl-CoA:oxygen 2-oxidoreductase (EC 1.3.3.6, 1.3.8.1, 1.3.8.7), encoded by Acads or Acadm or Acadsb or Acad11 or Acad9.
- h2o + crotonoyl-coa <-> (r)-3-hydroxybutanoyl-coa(4-) in the mitochondrion. 3-hydroxybutyryl-CoA dehydratase, mitochondrial (EC 4.2.1.55), encoded by Echdc2.
- nicotinamide adenine dinucleotide + (r)-3-hydroxybutanoate <-> proton + nicotinamide adenine dinucleotide - reduced + acetoacetate in the mitochondrion. (R)-3-Hydroxybutanoate:NAD+ oxidoreductase (EC 1.1.1.30), encoded by Bdh1 or Bdh1.
- flavin adenine dinucleotide oxidized + 2-hydroxyglutarate -> 2-oxoglutarate + flavin adenine dinucleotide reduced in the mitochondrion. 2-Hydroxyglutarate:(acceptor) 2-oxidoreductase (EC 1.1.99.2), encoded by L2hgdh or D2hgdh.
- proton + nicotinamide adenine dinucleotide - reduced + 2-oxoglutarate -> nicotinamide adenine dinucleotide + 2-hydroxyglutarate in the cytosol. HMR_0719, encoded by Phgdh.